iCG875 (xueliang20/MPECMM): Purine and Pyrimidine Biosynthesis
Organism: Corynebacterium glutamicum ATCC 13032
25 reactions and 24 genes.
The model file names no subsystems; reactions are grouped by the subsystem or pathway that their identifiers have in BiGG, VMH, KEGG or MetaCyc, so a group may be only a fragment of its pathway.

1. phosphoribosylaminoimidazolesuccinocarboxamide synthase (PRASCSi), EC 6.3.2.6
   ATP + L-Aspartate + 5-amino-1-(5-phospho-D-ribosyl)imidazole-4-carboxylate -> H+ + ADP + Phosphate + (S)-2-[5-Amino-1-(5-phospho-D-ribosyl)imidazole-4-carboxamido]succinate  (cytosol)
   Genes: Cgl2597

2. adenylosuccinate lyase (ADSL2r), EC 4.3.2.2
   (S)-2-[5-Amino-1-(5-phospho-D-ribosyl)imidazole-4-carboxamido]succinate <-> Fumarate + 5-Amino-1-(5-Phospho-D-ribosyl)imidazole-4-carboxamide  (cytosol)
   Genes: Cgl2598

3. phosphoribosylaminoimidazolecarboxamide formyltransferase (AICART), EC 2.1.2.3
   10-Formyltetrahydrofolate + 5-Amino-1-(5-Phospho-D-ribosyl)imidazole-4-carboxamide <-> 5,6,7,8-Tetrahydrofolate + 5-Formamido-1-(5-phospho-D-ribosyl)imidazole-4-carboxamide  (cytosol)
   Genes: Cgl0861

4. IMP cyclohydrolase (IMPC), EC 2.1.2.3, 3.5.4.10
   H2O + IMP <-> 5-Formamido-1-(5-phospho-D-ribosyl)imidazole-4-carboxamide  (cytosol)
   Genes: Cgl0861

5. phosphoribosylglycinamide formyltransferase (GARFT), EC 2.1.2.2
   10-Formyltetrahydrofolate + N1-(5-Phospho-D-ribosyl)glycinamide <-> H+ + 5,6,7,8-Tetrahydrofolate + N2-Formyl-N1-(5-phospho-D-ribosyl)glycinamide  (cytosol)
   Genes: Cgl0860

6. phosphoribosylformylglycinamidine synthase (PRFGS), EC 6.3.5.3
   ATP + H2O + L-Glutamine + N2-Formyl-N1-(5-phospho-D-ribosyl)glycinamide -> H+ + L-Glutamate + ADP + Phosphate + 2-(Formamido)-N1-(5-phospho-D-ribosyl)acetamidine  (cytosol)
   Genes: Cgl2588 or Cgl2589 or Cgl2590

7. phosphoribosylaminoimidazole synthase (PRAIS), EC 6.3.3.1
   ATP + 2-(Formamido)-N1-(5-phospho-D-ribosyl)acetamidine -> 2 H+ + ADP + Phosphate + 5-amino-1-(5-phospho-D-ribosyl)imidazole  (cytosol)
   Genes: Cgl2583

8. phosphoribosylaminoimidazole carboxylase (AIRC2), EC 6.3.4.18
   ATP + Bicarbonate + 5-amino-1-(5-phospho-D-ribosyl)imidazole -> H+ + ADP + Phosphate + 5-phosphoribosyl-5-carboxyaminoimidazole  (cytosol)
   Genes: Cgl0711

9. phosphoribosylaminoimidazole carboxylase (mutase rxn) (AIRC3), EC 5.4.99.18
   5-amino-1-(5-phospho-D-ribosyl)imidazole-4-carboxylate <-> 5-phosphoribosyl-5-carboxyaminoimidazole  (cytosol)
   Genes: Cgl0714

10. adenylsuccinate lyase (ADSL1r), EC 4.3.2.2
   N6-(1,2-Dicarboxyethyl)-AMP <-> AMP + Fumarate  (cytosol)
   Genes: Cgl2598

11. Fumarate dependent DHORD (DHORDfum), EC 1.3.98.1
   (S)-Dihydroorotate + Fumarate -> Orotate + Succinate  (cytosol)
   Genes: Cgl1518

12. orotate phosphoribosyltransferase (ORPT), EC 2.4.2.10
   Diphosphate + Orotidine 5-phosphate <-> 5-Phospho-alpha-D-ribose 1-diphosphate + Orotate  (cytosol)
   Genes: Cgl2773

13. glutamine phosphoribosyldiphosphate amidotransferase (GLUPRT), EC 2.4.2.14
   H2O + L-Glutamine + 5-Phospho-alpha-D-ribose 1-diphosphate -> L-Glutamate + Diphosphate + 5-Phospho-beta-D-ribosylamine  (cytosol)
   Genes: Cgl2584

14. phosphoribosylglycinamide synthase (PRAGSr), EC 6.3.4.13
   ATP + Glycine + 5-Phospho-beta-D-ribosylamine <-> H+ + ADP + Phosphate + N1-(5-Phospho-D-ribosyl)glycinamide  (cytosol)
   Genes: Cgl2600

15. GAR transformylase-T (GART), EC 2.1.2.-
   ATP + Formate + N1-(5-Phospho-D-ribosyl)glycinamide -> H+ + ADP + Phosphate + N2-Formyl-N1-(5-phospho-D-ribosyl)glycinamide  (cytosol)
   Genes: Cgl2759

16. aspartate carbamoyltransferase (ASPCT), EC 2.1.3.2
   L-Aspartate + Carbamoyl phosphate -> H+ + Phosphate + N-Carbamoyl-L-aspartate  (cytosol)
   Genes: Cgl1612

17. dihydroorotase (DHORTS), EC 3.5.2.3
   H2O + (S)-Dihydroorotate <-> H+ + N-Carbamoyl-L-aspartate  (cytosol)
   Genes: Cgl1518

18. dihydoorotic acid dehydrogenase (quinone8) (DHORD2)
   (S)-Dihydroorotate + Ubiquinone-8 -> Ubiquinol-8 + Orotate  (cytosol)
   Genes: Cgl1518

19. dihydroorotic acid (menaquinone-8) (DHORD5)
   (S)-Dihydroorotate + Menaquinone 8 -> Menaquinol 8 + Orotate  (cytosol)
   Genes: Cgl1518

20. orotidine-5-phosphate decarboxylase (OMPDC), EC 4.1.1.23
   H+ + Orotidine 5-phosphate -> CO2 + UMP  (cytosol)
   Genes: Cgl1608

21. CTP synthase (glutamine) (CTPS2), EC 6.3.4.2
   ATP + H2O + L-Glutamine + UTP -> 2 H+ + L-Glutamate + ADP + Phosphate + CTP  (cytosol)
   Genes: Cgl1417

22. GMP synthase (GMPS2), EC 6.3.5.2
   ATP + H2O + L-Glutamine + Xanthosine 5-phosphate -> 2 H+ + L-Glutamate + AMP + Diphosphate + GMP  (cytosol)
   Genes: Cgl0607 or Cgl1542

23. GMP reductase (GMPR), EC 1.7.1.7
   GMP + 2 H+ + NADPH -> IMP + NADP+ + Ammonium  (cytosol)
   Genes: Cgl2679

24. IMP dehydrogenase (IMPD), EC 1.1.1.205
   NAD+ + H2O + IMP -> NADH + H+ + Xanthosine 5-phosphate  (cytosol)
   Genes: Cgl0603 or Cgl0604 or Cgl2679

25. adenylosuccinate synthase (ADSS), EC 6.3.4.4
   L-Aspartate + GTP + IMP -> 2 H+ + Phosphate + N6-(1,2-Dicarboxyethyl)-AMP + GDP  (cytosol)
   Genes: Cgl2766